One subsystem of Lreu_20_2 (Lactobacillus_reuteri_MM41A_GEM), a genome-scale metabolic model of Limosilactobacillus reuteri: 39 reactions and 22 genes.
The model file names no subsystems; reactions are grouped by the subsystem or pathway that their identifiers have in BiGG, VMH, KEGG or MetaCyc, so a group may be only a fragment of its pathway.

reaction | equation | compartment | EC | gene rule | PMID
2 Methylbutanal transport  extracellular | 2 methylbutyraldehyde [cytosol] <=> 2 methylbutyraldehyde [extracellular space] | several | - | - | -
4 aminobutyrate reversible transport in via proton symport | 4-Aminobutanoate [extracellular space] + H+ [extracellular space] <=> 4-Aminobutanoate [cytosol] + H+ [cytosol] | several | - | - | -
Acetaldehyde reversible transport | Acetaldehyde [extracellular space] <=> Acetaldehyde [cytosol] | several | - | - | -
N-acetyl-D-mannosamine transport via PTS | N-Acetyl-D-mannosamine [extracellular space] + Phosphoenolpyruvate [cytosol] => N-Acetyl-D-mannosamine 6-phosphate [cytosol] + Pyruvate [cytosol] | several | - | - | -
Pyruvate transport in via proton symport | H+ [extracellular space] + Pyruvate [extracellular space] <=> H+ [cytosol] + Pyruvate [cytosol] | several | - | - | -
Acetate reversible transport via proton symport | Acetate [extracellular space] + H+ [extracellular space] <=> Acetate [cytosol] + H+ [cytosol] | several | - | - | -
adenine transport via proton symport reversible | Adenine [default] + H+ [extracellular space] <=> Adenine [cytosol] + H+ [cytosol] | several | - | LRLP16767_RS02325 | -
2 oxoglutarate reversible transport via symport | 2-Oxoglutarate [extracellular space] + H+ [extracellular space] <=> 2-Oxoglutarate [cytosol] + H+ [cytosol] | several | - | - | -
L alanine reversible transport via proton symport | L-Alanine [extracellular space] + H+ [extracellular space] <=> L-Alanine [cytosol] + H+ [cytosol] | several | - | LRLP16767_RS02915 or LLMG_RS01930_missing | -
L-arginine transport in via proton symport | L-Arginine [extracellular space] + H+ [extracellular space] => L-Arginine [cytosol] + H+ [cytosol] | several | - | LRLP16767_RS09480 | -
Citrate reversible transport via symport | Citrate [extracellular space] + H+ [extracellular space] => Citrate [cytosol] + H+ [cytosol] | several | - | - | - Closed in the default model.
CO2 transporter via diffusion | CO2 [extracellular space] <=> CO2 [cytosol] | several | - | - | -
cytosine transport inout via proton symporter | Cytosine [default] + H+ [extracellular space] <=> Cytosine [cytosol] + H+ [cytosol] | several | - | LRLP16767_RS02325 | -
L cysteine reversible transport via proton symport | L-Cysteine [extracellular space] + H+ [extracellular space] => L-Cysteine [cytosol] + H+ [cytosol] | several | - | - | -
Cobalt transport via ABC system | ATP [cytosol] + Co2+ [extracellular space] + H2O [cytosol] => ADP [cytosol] + Co2+ [cytosol] + H+ [cytosol] + Phosphate [cytosol] | several | - | LRLP16767_RS08920 or LRLP16767_RS08910 or LRLP16767_RS00535 or LRLP16767_RS00540 or LRLP16767_RS08915 or LRLP16767_RS00545 | -
Ethanol reversible transport | Ethanol [extracellular space] <=> Ethanol [cytosol] | several | - | - | -
L fucose transport via proton symport | L-Fucose [default] + H+ [extracellular space] <=> L-Fucose [default] + H+ [cytosol] | several | - | LRLP16767_RS00790 | -
Glycoaldehydye reversible transport | Glycolaldehyde [extracellular space] <=> Glycolaldehyde [cytosol] | several | - | - | -
Glycerol transport via channel | Glycerol [extracellular space] => Glycerol [cytosol] | several | - | LLMG_RS04450_missing or LRLP16767_RS01255 or LLMG_RS11665_missing | -
Glycine reversible transport via proton symport | Glycine [extracellular space] + H+ [extracellular space] <=> Glycine [cytosol] + H+ [cytosol] | several | - | LRLP16767_RS02915 or LLMG_RS01930_missing | -
Guanine reversible transport via proton symport | Guanine [extracellular space] + H+ [extracellular space] => Guanine [cytosol] + H+ [cytosol] | several | - | LRLP16767_RS02325 or LRLP16767_RS04095 | -
H2O transport via diffusion | H2O [extracellular space] <=> H2O [cytosol] | several | - | - | -
Hypoxanthine reversible transport via proton symport | H+ [extracellular space] + Hypoxanthine [extracellular space] => H+ [cytosol] + Hypoxanthine [cytosol] | several | - | LRLP16767_RS04095 | -
lactose transport in/out via proton symport | H+ [extracellular space] + Lactose [extracellular space] <=> H+ [cytosol] + Lactose [cytosol] | several | - | LRLP16767_RS05050 or LRLP16767_RS01175 | -
L lysine reversible transport via proton symport | H+ [extracellular space] + L-Lysine [extracellular space] <=> H+ [cytosol] + L-Lysine [cytosol] | several | - | LRLP16767_RS00255 or LLMG_RS01980_missing | -
L lactate reversible transport via proton symport | H+ [extracellular space] + L-Lactate [extracellular space] <=> H+ [cytosol] + L-Lactate [cytosol] | several | - | - | -
maltose transport in via proton symport | H+ [extracellular space] + Maltose [default] => H+ [cytosol] + Maltose [cytosol] | several | - | LRLP16767_RS03310 | -
melibiose transport in via symport | H+ [extracellular space] + Melibiose [default] => H+ [cytosol] + Melibiose [default] | several | - | LRLP16767_RS01175 | -
L methionine reversible transport via proton symport | H+ [extracellular space] + L-Methionine [extracellular space] => H+ [cytosol] + L-Methionine [cytosol] | several | - | - | -
Nicotinic acid transport | Nicotinate [extracellular space] => Nicotinate [cytosol] | several | - | - | -
Ammonia reversible transport | Ammonium [extracellular space] <=> Ammonium [cytosol] | several | - | LRLP16767_RS01145 | -
NMN permease | NMN [extracellular space] => NMN [cytosol] | several | - | LLMG_RS08645_missing | -
O2 transport  diffusion | O2 [extracellular space] => O2 [cytosol] | several | - | - | - Closed in the default model.
Orotic acid transport inout via proton symporter | H+ [extracellular space] + Orotate [extracellular space] <=> H+ [cytosol] + Orotate [cytosol] | several | - | - | -
Phenylacetaldehyde transport  extracellular | Phenylacetaldehyde [cytosol] <=> Phenylacetaldehyde [extracellular space] | several | - | - | -
Pantothenate reversible transport via proton symport | H+ [extracellular space] + (R)-Pantothenate [extracellular space] <=> H+ [cytosol] + (R)-Pantothenate [cytosol] | several | - | - | -
Ribose transport in via proton symporter | H+ [extracellular space] + D-Ribose [extracellular space] => H+ [cytosol] + D-Ribose [cytosol] | several | - | - | -
Succinate transport via proton symport | H+ [extracellular space] + Succinate [extracellular space] <=> H+ [cytosol] + Succinate [cytosol] | several | - | - | -
trehalose transport in/out via proton symport | H+ [extracellular space] + Trehalose [extracellular space] <=> H+ [cytosol] + Trehalose [cytosol] | several | - | LRLP16767_RS03310 | -

Genes: LRLP16767_RS02325, LRLP16767_RS02915, LLMG_RS01930_missing, LRLP16767_RS09480, LRLP16767_RS08920, LRLP16767_RS08910, LRLP16767_RS00535, LRLP16767_RS00540, LRLP16767_RS08915, LRLP16767_RS00545, LRLP16767_RS00790, LLMG_RS04450_missing, LRLP16767_RS01255, LLMG_RS11665_missing, LRLP16767_RS04095, LRLP16767_RS05050, LRLP16767_RS01175, LRLP16767_RS00255, LLMG_RS01980_missing, LRLP16767_RS03310, LRLP16767_RS01145, LLMG_RS08645_missing

Subsystem: Transport, extracellular